Lactobacillus paracasei strain DPC4536 (Tjmoutinho/Lactobacillus): Fatty acid elongation
Organism: Lacticaseibacillus paracasei
6 reactions and 1 gene.
The model file names no subsystems; reactions are grouped by the subsystem or pathway that their identifiers have in BiGG, VMH, KEGG or MetaCyc, so a group may be only a fragment of its pathway.

1. Hexanoyl-CoA:acetyl-CoA C-acyltransferase, EC 2.3.1.16
   Acetyl-CoA + Hexanoyl-CoA <-> CoA + 3-Oxooctanoyl-CoA  (cytosol)
   Genes: 1597__SBML_DOTsSBML_DOT__peg_._1978

2. Octanoyl-CoA:acetyl-CoA C-acyltransferase, EC 2.3.1.16
   Acetyl-CoA + Octanoyl-CoA <-> CoA + 3-Oxodecanoyl-CoA  (cytosol)
   Genes: 1597__SBML_DOTsSBML_DOT__peg_._1978

3. myristoyl-CoA:acetylCoA C-myristoyltransferase, EC 2.3.1.155, 2.3.1.16
   Acetyl-CoA + Myristoyl-CoA <-> CoA + 3-Oxopalmitoyl-CoA  (cytosol)
   Genes: 1597__SBML_DOTsSBML_DOT__peg_._1978

4. Decanoyl-CoA:acetyl-CoA C-acyltransferase, EC 2.3.1.16
   Acetyl-CoA + Decanoyl-CoA <-> CoA + 3-Oxododecanoyl-CoA  (cytosol)
   Genes: 1597__SBML_DOTsSBML_DOT__peg_._1978

5. butanoyl-CoA:acetyl-CoA C-butanoyltransferase, EC 2.3.1.16, 2.3.1.9
   Acetyl-CoA + Butyryl-CoA <-> CoA + 3-Oxohexanoyl-CoA  (cytosol)
   Genes: 1597__SBML_DOTsSBML_DOT__peg_._1978 or 1597__SBML_DOTsSBML_DOT__peg_._1978

6. Lauroyl-CoA:acetyl-CoA C-acyltransferase, EC 2.3.1.16
   Acetyl-CoA + Lauroyl-CoA <-> CoA + 3-Oxotetradecanoyl-CoA  (cytosol)
   Genes: 1597__SBML_DOTsSBML_DOT__peg_._1978